Cardiolipin Biosynthesis CL(18:4(6Z,9Z,12Z,15Z)/16:0/14:0/22:5(7Z,10Z,13Z,16Z,19Z)) (SMP0219059)

Organism: Homo sapiens
Category: Metabolite Pathway / Metabolic

Summary:
Cardiolipin (CL) is an important component of the inner mitochondrial membrane where it constitutes about 20% of the total lipid composition. It is essential for the optimal function of numerous enzymes that are involved in mitochondrial energy metabolism (Wikipedia). Cardiolipin biosynthesis occurs mainly in the mitochondria, but there also exists an alternative synthesis route for CDP-diacylglycerol that takes place in the endoplasmic reticulum. This second route may supplement this pathway. All membrane-localized enzymes are coloured dark green in the image. First, dihydroxyacetone phosphate (or glycerone phosphate) from glycolysis is used by the cytosolic enzyme glycerol-3-phosphate dehydrogenase [NAD(+)] to synthesize sn-glycerol 3-phosphate. Second, the mitochondrial outer membrane enzyme glycerol-3-phosphate acyltransferase esterifies an acyl-group to the sn-1 position of sn-glycerol 3-phosphate to form 1-acyl-sn-glycerol 3-phosphate (lysophosphatidic acid or LPA). Third, the enzyme 1-acyl-sn-glycerol-3-phosphate acyltransferase converts LPA into phosphatidic acid (PA or 1,2-diacyl-sn-glycerol 3-phosphate) by esterifying an acyl-group to the sn-2 position of the glycerol backbone. PA is then transferred to the inner mitochondrial membrane to continue cardiolipin synthesis. Fourth, magnesium-dependent phosphatidate cytidylyltransferase catalyzes the conversion of PA into CDP-diacylglycerol. Fifth, CDP-diacylglycerol--glycerol-3-phosphate 3-phosphatidyltransferase synthesizes phosphatidylglycerophosphate (PGP). Sixth, phosphatidylglycerophosphatase and protein-tyrosine phosphatase dephosphorylates PGP to form phosphatidylglycerol (PG). Last, cardiolipin synthase catalyzes the synthesis of cardiolipin by transferring a phosphatidyl group from a second CDP-diacylglycerol to PG. It requires a divalent metal cation cofactor.

Reactions among these elements:
1. Dihydroxyacetone phosphate + NADH => Glycerol 3-phosphate + NAD; catalysed by Glycerol-3-phosphate dehydrogenase [NAD(+)], cytoplasmic (GPD1)
2. Stearidonoyl-CoA + Glycerol 3-phosphate => Coenzyme A + LysoPA(18:4(6Z,9Z,12Z,15Z)/0:0); catalysed by Glycerol-3-phosphate acyltransferase (GPAM)

Proteins:
Glycerol-3-phosphate dehydrogenase [NAD(+)], cytoplasmic (GPD1, P21695); 1-Acyl-sn-glycerol-3-phosphate acyltransferase epsilon (AGPAT5, Q9NUQ2); Phosphatidate cytidylyltransferase 2 (CDS2, O95674); CDP-diacylglycerol--glycerol-3-phosphate 3-phosphatidyltransferase, mitochondrial (PGS1, Q32NB8); Phosphatidylglycerophosphatase and protein-tyrosine phosphatase 1 (PTPMT1, Q8WUK0); Cardiolipin synthase (CRLS1, Q9UJA2); Glycerol-3-phosphate acyltransferase

Genes in the diagram:
GPAM

Metabolites:
Coenzyme A; Cytidine monophosphate; Cytidine triphosphate; Dihydroxyacetone phosphate; Glycerol 3-phosphate; Hydrogen Ion; LysoPA(18:4(6Z,9Z,12Z,15Z)/0:0); NAD; NADH; PA(18:4(6Z,9Z,12Z,15Z)/16:0); PG(16:0/16:0); Phosphate; Pyrophosphate; Stearidonoyl-CoA; Water

References:
PMID 16678169, PMID 21173190, PMID 22409430, PMID 16460752, PMID 24549054, PMID 7772607, PMID 14702039, PMID 17974005